AGORA2 Staphylococcus aureus M1367: Vitamin B2 metabolism
Organism: Staphylococcus aureus M1367
14 reactions and 13 genes.

1. 3,4-Dihydroxy-2-butanone-4-phosphate synthase, EC 4.1.99.12
   D-ribulose 5-phosphate(2-) => 3,4-dihydroxy-2-butanone 4-phosphate + Formate + H+  (cytosol)
   Genes: 1158490.3.1288_6.peg

2. riboflavin synthase, EC 2.5.1.9
   4-(1-D-Ribitylamino)-5-aminouracil + 3,4-dihydroxy-2-butanone 4-phosphate => 6,7-Dimethyl-8-(1-D-ribityl)lumazine + 2 H2O + phosphate  (cytosol)
   Genes: 1158490.3.1287_8.peg

3. riboflavin synthase, EC 2.5.1.9
   2 6,7-Dimethyl-8-(1-D-ribityl)lumazine => 4-(1-D-Ribitylamino)-5-aminouracil + Riboflavin  (cytosol)
   Genes: 1158490.3.1289_10.peg

4. Riboflavin Kinase, EC 2.7.1.26
   ATP + Riboflavin => ADP + FMN + H+  (cytosol)
   Genes: 1158490.3.731_17_19.peg

5. FMN Adenylyltransferase, EC 2.7.7.2
   ATP + FMN + H+ => FAD + Diphosphate  (cytosol)
   Genes: 1158490.3.731_17_19.peg

6. FMN reductase, EC 1.5.1.29
   FMN + H+ + NADH => Reduced FMN + NAD+  (cytosol)
   Genes: U7Y_RS16815

7. diaminohydroxyphosphoribosylaminopryrimidine deaminase (25drapp), EC 3.5.4.26
   2,5-Diamino-6-(ribosylamino)-4-(3H)-pyrimidinone 5-phosphate + H2O + H+ => 5-Amino-6-(5-phosphoribosylamino)uracil + Ammonium  (cytosol)
   Genes: 1158490.3.1290_2_5.peg

8. 5-amino-6-(5-phosphoribosylamino)uracil reductase, EC 1.1.1.193
   5-Amino-6-(5-phosphoribosylamino)uracil + H+ + NADPH => 5-Amino-6-(5-phosphoribitylamino)uracil + NADP+  (cytosol)
   Genes: 1158490.3.1290_2_5.peg

9. pyrimidine phosphatase, EC 3.1.3.-
   5-Amino-6-(5-phosphoribitylamino)uracil + H2O => 4-(1-D-Ribitylamino)-5-aminouracil + phosphate  (cytosol)
   Genes: 1158490.3.428.peg

10. Ferroxidase, EC 1.16.3.1
   4 Fe2+ + 4 H+ + O2 => 4 Fe3+ + 2 H2O  (cytosol)
   Genes: U7Y_RS12430

11. GTP cyclohydrolase II, EC 3.5.4.25
   GTP + 3 H2O => 2,5-Diamino-6-hydroxy-4-(5-phosphoribosylamino)-pyrimidine + Formate + 2 H+ + Diphosphate  (cytosol)
   Genes: 1158490.3.1288_6.peg

12. diaminohydroxyphosphoribosylaminopyrimidine deaminase, EC 3.5.4.26
   2,5-Diamino-6-hydroxy-4-(5-phosphoribosylamino)-pyrimidine + H2O + H+ => 5-Amino-6-(5-phosphoribosylamino)uracil + Ammonium  (cytosol)
   Genes: U7Y_RS10445 and U7Y_RS10445

13. GTP diphosphokinase, EC 2.7.6.5
   ATP + GTP => AMP + Guanosine 3-diphosphate 5-triphosphate + H+  (cytosol)
   Genes: U7Y_RS09800 or (U7Y_RS06395 or U7Y_RS14225)

14. 5-Nucleotidase (dTMP), EC 3.1.3.35, 3.1.3.5, 3.1.3.89
   H2O + NMN => phosphate + N-Ribosylnicotinamide  (cytosol)
   Genes: U7Y_RS15360

Genes: 1158490.3.1290_2_5.peg, 1158490.3.1288_6.peg, U7Y_RS10445, U7Y_RS12430, 1158490.3.731_17_19.peg, U7Y_RS16815, U7Y_RS09800, U7Y_RS06395, U7Y_RS14225, U7Y_RS15360, 1158490.3.428.peg, 1158490.3.1287_8.peg, 1158490.3.1289_10.peg